Path2Models BMID000000140765: Butanoate metabolism
Organism: Agrobacterium tumefaciens (strain C58 / ATCC 33970)
26 reactions and 39 genes.
The model assigns no subsystems; reactions are grouped by the KEGG pathway of their KEGG reaction, so a group may be only a fragment of its pathway. Arrows are two-way because the pipeline did not curate directions.

1. (S)-3-Hydroxybutanoyl-CoA hydro-lyase (MNXR1863_i), EC 4.2.1.-, 4.2.1.116, 4.2.1.17, 4.2.1.55
   H2O + crotonoyl-CoA(4-) <=> (S)-3-hydroxybutanoyl-CoA(4-)  (intracellular)
   Genes: ATU_RS01545 or ATU_RS02475 or ATU_RS16230

2. (S)-3-Hydroxybutanoyl-CoA:NAD+ oxidoreductase (MNXR2899_i), EC 1.1.1.157, 1.1.1.211, 1.1.1.35
   H(+) + NADH(2-) + acetoacetyl-CoA(4-) <=> (S)-3-hydroxybutanoyl-CoA(4-) + NAD(+)  (intracellular)
   Genes: ATU_RS02475 or ATU_RS16690

3. (S)-3-Hydroxybutanoyl-CoA 3-epimerase (MNXR6494_i), EC 5.1.2.3
   (R)-3-hydroxybutanoyl-CoA(4-) <=> (S)-3-hydroxybutanoyl-CoA(4-)  (intracellular)
   Genes: ATU_RS02475

4. (S)-3-Hydroxybutanoyl-CoA:NADP+ oxidoreductase (MNXR5688_i), EC 1.1.1.157, 1.1.1.35
   H(+) + acetoacetyl-CoA(4-) + NADPH <=> (S)-3-hydroxybutanoyl-CoA(4-) + NADP(+)  (intracellular)
   Genes: ATU_RS16690 or ATU_RS02475

5. Succinate-semialdehyde:NADP+ oxidoreductase (MNXR4910_i), EC 1.2.1.16, 1.2.1.79
   2 H(+) + succinate(2-) + NADPH <=> 4-oxobutanoate + H2O + NADP(+)  (intracellular)
   Genes: ATU_RS15750 or ATU_RS16200 or ATU_RS19860 or ATU_RS22350 or ATU_RS24595

6. (R)-3-Hydroxybutanoyl-CoA:NADP+ oxidoreductase (MNXR11014_i), EC 1.1.1.36
   H(+) + acetoacetyl-CoA(4-) + NADPH <=> (R)-3-hydroxybutanoyl-CoA(4-) + NADP(+)  (intracellular)
   Genes: phbB

7. R04254 (MNXR36007_i), EC 2.3.1.-
   CoA + poly(3-hydroxybutyrate) <=> (R)-3-hydroxybutanoyl-CoA(4-)  (intracellular)
   Genes: ATU_RS07875

8. R03545 (MNXR5472_i), EC 1.1.1.-
   H(+) + butanal + NADPH <=> butan-1-ol + NADP(+)  (intracellular)
   Genes: ATU_RS10440 or ATU_RS13705 or ATU_RS24750

9. R03544 (MNXR15352_i), EC 1.1.1.-
   H(+) + NADH(2-) + butanal <=> butan-1-ol + NAD(+)  (intracellular)
   Genes: ATU_RS10440 or ATU_RS13705 or ATU_RS24750

10. (R)-3-Hydroxybutanoate:NAD+ oxidoreductase (MNXR943_i), EC 1.1.1.30
   (R)-3-hydroxybutanoate + NAD(+) <=> H(+) + NADH(2-) + acetoacetate  (intracellular)
   Genes: ATU_RS11265 or ATU_RS19310

11. (S)-3-hydroxy-3-methylglutaryl-CoA acetoacetate-lyase (acetyl-CoA-forming) (MNXR2984_i), EC 4.1.3.4
   acetoacetate + acetyl-CoA(4-) <=> (3S)-3-hydroxy-3-methylglutaryl-CoA(5-)  (intracellular)
   Genes: ATU_RS16115

12. Acetoacetate:CoA ligase (AMP-forming) (MNXR302_i), EC 6.2.1.16
   diphosphate(3-) + acetoacetyl-CoA(4-) + AMP <=> CoA + acetoacetate + ATP  (intracellular)
   Genes: ATU_RS19305

13. Succinate-semialdehyde:NAD+ oxidoreductase (MNXR4909_i), EC 1.2.1.16, 1.2.1.24
   2 H(+) + NADH(2-) + succinate(2-) <=> 4-oxobutanoate + H2O + NAD(+)  (intracellular)
   Genes: ATU_RS15750 or ATU_RS16200 or ATU_RS19860 or ATU_RS22350 or ATU_RS24595

14. (R)-Malate:NAD+ oxidoreductase (decarboxylating) (MNXR3382_i), EC 1.1.1.83
   (R)-malate(2-) + NAD(+) <=> NADH(2-) + CO(2) + pyruvate  (intracellular)
   Genes: ATU_RS15745

15. pyruvate:pyruvate acetaldehydetransferase (decarboxylating) (MNXR392_i), EC 2.2.1.6, 4.1.3.18
   H(+) + 2 pyruvate <=> CO(2) + 2-acetyllactate  (intracellular)
   Genes: ilvN or ATU_RS09945 or ATU_RS10390 or ATU_RS24540

16. pyruvate:ferredoxin 2-oxidoreductase (CoA-acetylating) (MNXR56605_i), EC 1.2.7.-, 1.2.7.1
   H(+) + CO(2) + reduced ferredoxin + acetyl-CoA(4-) <=> CoA + oxidized ferredoxin + pyruvate  (intracellular)
   Genes: pdhA or ATU_RS07050 or ATU_RS07060 or lpdA or lpdA

17. 4-aminobutyrate transaminase (pyruvate dependent) (MNXR22781_i), EC 2.6.1.-, 2.6.1.96
   4-oxobutanoate + L-alanine zwitterion <=> 4-aminobutanoate + pyruvate  (intracellular)
   Genes: ATU_RS15250

18. 4-aminobutanoate:2-oxoglutarate aminotransferase (MNXR30569_i), EC 2.6.1.19
   4-oxobutanoate + L-glutamate <=> 4-aminobutanoate + 2-oxoglutarate  (intracellular)
   Genes: ATU_RS15250

19. Acetyl-CoA:formate C-acetyltransferase (MNXR4175_i), EC 1.97.1.4, 2.3.1.54
   CoA + pyruvate <=> acetyl-CoA(4-) + formate  (intracellular)
   Genes: pdhA or ATU_RS07050 or ATU_RS07060 or lpdA or lpdA

20. Acetyl-CoA:acetyl-CoA C-acetyltransferase (MNXR341_i), EC 2.3.1.16, 2.3.1.9
   CoA + acetoacetyl-CoA(4-) <=> 2 acetyl-CoA(4-)  (intracellular)
   Genes: ATU_RS02470 or ATU_RS13475 or ATU_RS16090 or ATU_RS22650

21. (R,R)-Butane-2,3-diol:NAD+ oxidoreductase (MNXR5668_i), EC 1.1.1.4
   H(+) + NADH(2-) + (R)-acetoin <=> (R,R)-butane-2,3-diol + NAD(+)  (intracellular)
   Genes: ATU_RS10030

22. (R)-Acetoin:NAD+ oxidoreductase (MNXR9072_i), EC 1.1.1.303, 1.1.1.4, 1.1.1.5
   H(+) + NADH(2-) + butane-2,3-dione <=> (R)-acetoin + NAD(+)  (intracellular)
   Genes: ATU_RS10030

23. Butanoyl-CoA:(acceptor) 2,3-oxidoreductase (MNXR410_i), EC 1.3.1.44, 1.3.8.1, 1.3.99.2
   H(+) + NADH(2-) + crotonoyl-CoA(4-) <=> butanoyl-CoA + NAD(+)  (intracellular)
   Genes: ATU_RS12520

24. Butanoyl-CoA:oxygen 2-oxidoreductase (MNXR54960_i), EC 1.3.3.6, 1.3.8.1, 1.3.8.7, 1.3.99.-, 1.3.99.2, 1.3.99.3
   H(+) + crotonoyl-CoA(4-) + FADH2 <=> H(+) + butanoyl-CoA + FAD  (intracellular)
   Genes: ATU_RS12520

25. R05118 (MNXR36153_i), EC 3.1.1.75
   (R)-3-[(R)-3-hydroxybutanoyloxy]butanoate + Poly[(R)-3-hydroxybutanoate]x <=> H2O + poly(3-hydroxybutyrate)  (intracellular)
   Genes: ATU_RS00075

26. Succinate:ubiquinone oxidoreductase (MNXR35686_i), EC 1.3.5.1
   succinate(2-) + Ubiquinone <=> Ubiquinol + fumarate(2-)  (intracellular)
   Genes: ATU_RS12860 or sdhA or sdhD or sdhC